Biosynthesis of secondary metabolites - Prodigiosinella aquatilis (part 2 of 3)
KEGG pathway prod01110
Organism: Prodigiosinella aquatilis (Prokaryotes > Bacteria > Enterobacteria > Prodigiosinella)
Derived from the reference map by orthology, which does not show that the pathway is active here.

Ubiquinone biosynthesis, O2-independent, prokaryotes, chorismate (+ polyprenyl-PP) => ubiquinol (module M00989, partly present)
7) 2-Methoxy-6-all-trans-polyprenyl-1,4-benzoquinol <=> 5-Methoxy-2-methyl-3-(all-trans-polyprenyl)benzene-1,4-diol. Reaction R09737 (ubiE), as in step 7 of module M00117.
8) 5-Methoxy-2-methyl-3-(all-trans-polyprenyl)benzene-1,4-diol <=> 3-Demethylubiquinol. 5-Methoxy-2-methyl-3-(all-trans-polyprenyl)benzene-1,4-diol + Prephenate + Acceptor <=> 3-Demethylubiquinol + Phenylpyruvate + CO2 + Reduced acceptor (R13441, EC 1.97.1.15). Catalysed by 2-(all-trans-polyprenyl)phenol 6-hydroxylase (prephenate) UbiU: PCO85_03455; 2-(all-trans-polyprenyl)phenol 6-hydroxylase (prephenate) UbiV: PCO85_03450.
9) 3-Demethylubiquinol <=> Ubiquinol. Reaction R12657 (ubiG), as in step 9 of module M00117.

Lysine biosynthesis, DAP aminotransferase pathway, aspartate => lysine (module M00527, partly present)
1) L-Aspartate <=> 4-Phospho-L-aspartate. Reaction R00480 (lysC, thrA, PCO85_21870), as in step 1 of module M00018.
2) 4-Phospho-L-aspartate <=> L-Aspartate 4-semialdehyde. Reaction R02291 (asd), as in step 2 of module M00018.
3) L-Aspartate 4-semialdehyde <=> (2S,4S)-4-Hydroxy-2,3,4,5-tetrahydrodipicolinate. L-Aspartate 4-semialdehyde + Pyruvate <=> (2S,4S)-4-Hydroxy-2,3,4,5-tetrahydrodipicolinate + H2O (R10147, EC 4.3.3.7). Catalysed by 4-hydroxy-tetrahydrodipicolinate synthase: PCO85_01725, dapA (PCO85_06915), PCO85_07810, PCO85_19220, PCO85_22430.
4) (2S,4S)-4-Hydroxy-2,3,4,5-tetrahydrodipicolinate <=> 2,3,4,5-Tetrahydrodipicolinate. 2,3,4,5-Tetrahydrodipicolinate + NAD+ + H2O <=> (2S,4S)-4-Hydroxy-2,3,4,5-tetrahydrodipicolinate + NADH + H+ (R04198, EC 1.17.1.8). Catalysed by 4-hydroxy-tetrahydrodipicolinate reductase: dapB (PCO85_19645). Alternatively: 2,3,4,5-Tetrahydrodipicolinate + NADP+ + H2O <=> (2S,4S)-4-Hydroxy-2,3,4,5-tetrahydrodipicolinate + NADPH + H+ (R04199, EC 1.17.1.8). Catalysed by 4-hydroxy-tetrahydrodipicolinate reductase: dapB.
5) 2,3,4,5-Tetrahydrodipicolinate <=> LL-2,6-Diaminoheptanedioate. Reaction R07613. No gene is listed for this step.
6) LL-2,6-Diaminoheptanedioate <=> meso-2,6-Diaminoheptanedioate (R02735, EC 5.1.1.7). Catalysed by diaminopimelate epimerase: dapF (PCO85_21435).
7) meso-2,6-Diaminoheptanedioate <=> L-Lysine. meso-2,6-Diaminoheptanedioate <=> L-Lysine + CO2 (R00451, EC 4.1.1.20). Catalysed by diaminopimelate decarboxylase: PCO85_08705, PCO85_18615, lysA (PCO85_18740).

Siroheme biosynthesis, glutamyl-tRNA => siroheme (module M00846, partly present)
1) L-Glutamyl-tRNA(Glu) <=> (S)-4-Amino-5-oxopentanoate. Reaction R04109. No gene is listed for this step.
2) (S)-4-Amino-5-oxopentanoate <=> 5-Aminolevulinate. Reaction R02272 (hemL), as in step 3 of module M00121.
3) 5-Aminolevulinate <=> Porphobilinogen. Reaction R00036 (hemB), as in step 4 of module M00121.
4) Porphobilinogen <=> Hydroxymethylbilane. Reaction R00084 (hemC), as in step 5 of module M00121.
5) Hydroxymethylbilane <=> Uroporphyrinogen III. Reaction R03165 (hemD), as in step 6 of module M00121.
6) Uroporphyrinogen III <=> Precorrin 2. 2 S-Adenosyl-L-methionine + Uroporphyrinogen III <=> 2 S-Adenosyl-L-homocysteine + Precorrin 2 (R03194, EC 2.1.1.107). Catalysed by uroporphyrin-III C-methyltransferase / precorrin-2 dehydrogenase / sirohydrochlorin ferrochelatase: cobA (PCO85_02705), cysG (PCO85_18170); uroporphyrin-III C-methyltransferase: hemX (PCO85_21465).
7) Precorrin 2 <=> Sirohydrochlorin. Precorrin 2 + NAD+ <=> Sirohydrochlorin + NADH + H+ (R03947, EC 1.3.1.76). Catalysed by uroporphyrin-III C-methyltransferase / precorrin-2 dehydrogenase / sirohydrochlorin ferrochelatase: cobA, cysG.
8) Sirohydrochlorin <=> Siroheme. Siroheme + 2 H+ <=> Fe2+ + Sirohydrochlorin (R02864, EC 4.99.1.4). Catalysed by uroporphyrin-III C-methyltransferase / precorrin-2 dehydrogenase / sirohydrochlorin ferrochelatase: cobA, cysG.

Tryptophan biosynthesis, chorismate => tryptophan (module M00023, partly present)
1) Chorismate <=> Anthranilate. Chorismate + Ammonia <=> Anthranilate + Pyruvate + H2O (R00985, EC 4.1.3.27). Catalysed by anthranilate synthase component I: PCO85_10785; anthranilate synthase component II: PCO85_10780. Alternatively: Chorismate + L-Glutamine <=> Anthranilate + Pyruvate + L-Glutamate (R00986, EC 4.1.3.27). Catalysed by anthranilate synthase component I: PCO85_10785; anthranilate synthase component II: PCO85_10780.
2) Anthranilate <=> N-(5-Phospho-D-ribosyl)anthranilate. N-(5-Phospho-D-ribosyl)anthranilate + Diphosphate <=> Anthranilate + 5-Phospho-alpha-D-ribose 1-diphosphate (R01073, EC 2.4.2.18). Catalysed by anthranilate phosphoribosyltransferase: trpD (PCO85_10775).
3) N-(5-Phospho-D-ribosyl)anthranilate <=> 1-(2-Carboxyphenylamino)-1-deoxy-D-ribulose 5-phosphate (R03509, EC 5.3.1.24). Catalysed by indole-3-glycerol phosphate synthase / phosphoribosylanthranilate isomerase: trpCF (PCO85_10770).
4) 1-(2-Carboxyphenylamino)-1-deoxy-D-ribulose 5-phosphate <=> Indoleglycerol phosphate. 1-(2-Carboxyphenylamino)-1-deoxy-D-ribulose 5-phosphate <=> Indoleglycerol phosphate + CO2 + H2O (R03508, EC 4.1.1.48). Catalysed by indole-3-glycerol phosphate synthase / phosphoribosylanthranilate isomerase: trpCF.
5) Indoleglycerol phosphate <=> L-Tryptophan. L-Serine + Indoleglycerol phosphate <=> L-Tryptophan + D-Glyceraldehyde 3-phosphate + H2O (R02722, EC 4.2.1.20). Catalysed by tryptophan synthase alpha chain: trpA (PCO85_10760).

Ornithine-ammonia cycle (module M00978, partly present)
1) Ammonia <=> L-Glutamine. ATP + L-Glutamate + Ammonia <=> ADP + Orthophosphate + L-Glutamine (R00253, EC 6.3.1.2). Catalysed by glutamine synthetase: glnA (PCO85_00140).
2) L-Glutamine <=> Carbamoyl phosphate. 2 ATP + L-Glutamine + HCO3- + H2O <=> 2 ADP + Orthophosphate + L-Glutamate + Carbamoyl phosphate (R00575, EC 6.3.5.5). Catalysed by carbamoyl-phosphate synthase large subunit: carB (PCO85_19635); carbamoyl-phosphate synthase small subunit: carA (PCO85_19640).
3) Carbamoyl phosphate <=> L-Citrulline. Carbamoyl phosphate + L-Ornithine <=> Orthophosphate + L-Citrulline (R01398, EC 2.1.3.3). Catalysed by ornithine carbamoyltransferase: argF (PCO85_13515), argF (PCO85_20345).
4) L-Citrulline <=> N-(L-Arginino)succinate. ATP + L-Citrulline + L-Aspartate <=> AMP + Diphosphate + N-(L-Arginino)succinate (R01954, EC 6.3.4.5). Catalysed by argininosuccinate synthase: argG (PCO85_00965).
5) N-(L-Arginino)succinate <=> L-Arginine. N-(L-Arginino)succinate <=> Fumarate + L-Arginine (R01086, EC 4.3.2.1). Catalysed by argininosuccinate lyase: argH (PCO85_00320), argH (PCO85_21035).
6) L-Arginine <=> CO2 + Ammonia. Reaction R13308. No gene is listed for this step.

Trehalose biosynthesis, D-glucose-1P => trehalose (module M00565, partly present)
1) D-Glucose 1-phosphate <=> ADP-glucose. ATP + D-Glucose 1-phosphate <=> Diphosphate + ADP-glucose (R00948, EC 2.7.7.27). Catalysed by glucose-1-phosphate adenylyltransferase: glgC (PCO85_21195).
2) ADP-glucose <=> Amylose. ADP-glucose + Amylose <=> ADP + Amylose (R02421, EC 2.4.1.21). Catalysed by starch synthase: glgA (PCO85_21190).
3) Amylose <=> Starch (R02110, EC 2.4.1.18). Catalysed by 1,4-alpha-glucan branching enzyme: glgB (PCO85_21205).
4) Starch <=> Maltodextrin. Reaction R11261. No gene is listed for this step.
5) Maltodextrin <=> 1-alpha-D-[(1->4)-alpha-D-Glucosyl](n-1)-alpha-D-glucopyranoside. Reaction R01824. No gene is listed for this step.
6) 1-alpha-D-[(1->4)-alpha-D-Glucosyl](n-1)-alpha-D-glucopyranoside <=> alpha,alpha-Trehalose. Reaction R11256. No gene is listed for this step.

Kanosamine biosynthesis, glucose-6P => kanosamine (module M00877, partly present)
1) D-Glucose 6-phosphate <=> 3-Dehydro-D-glucose 6-phosphate. Reaction R10519. No gene is listed for this step.
2) 3-Dehydro-D-glucose 6-phosphate <=> Kanosamine 6-phosphate. Kanosamine 6-phosphate + 2-Oxoglutarate <=> 3-Dehydro-D-glucose 6-phosphate + L-Glutamate (R10698, EC 2.6.1.104). Catalysed by 3-dehydro-glucose-6-phosphate---glutamate transaminase: PCO85_21240.
3) Kanosamine 6-phosphate <=> Kanosamine. Kanosamine 6-phosphate + H2O <=> Kanosamine + Orthophosphate (R10547, EC 3.1.3.92). Catalysed by kanosamine-6-phosphate phosphatase: PCO85_21250.

Further reactions
3-Oxo-OPC8-CoA <=> OPC6-CoA. OPC6-CoA + Acetyl-CoA <=> CoA + 3-Oxo-OPC8-CoA (R07891, EC 2.3.1.16). Catalysed by acetyl-CoA acyltransferase: fadA (PCO85_01265), fadI (PCO85_15255).
3-Oxo-OPC6-CoA <=> OPC4-CoA. OPC4-CoA + Acetyl-CoA <=> CoA + 3-Oxo-OPC6-CoA (R07895, EC 2.3.1.16). Catalysed by acetyl-CoA acyltransferase: fadA, fadI.
3-Oxo-OPC4-CoA <=> (+)-7-Isojasmonic acid CoA. (+)-7-Isojasmonic acid CoA + Acetyl-CoA <=> CoA + 3-Oxo-OPC4-CoA (R07899, EC 2.3.1.16). Catalysed by acetyl-CoA acyltransferase: fadA, fadI.
Acetyl-CoA <=> Acetoacetyl-CoA. 2 Acetyl-CoA <=> CoA + Acetoacetyl-CoA (R00238, EC 2.3.1.16, 2.3.1.9). Catalysed by acetyl-CoA C-acetyltransferase: PCO85_06945; acetyl-CoA acyltransferase: fadA, fadI.
trans-Anhydromevalonate 5-phosphate <=> Isopentenyl phosphate. trans-Anhydromevalonate 5-phosphate <=> Isopentenyl phosphate + CO2 (R12895, EC 4.1.1.126). Catalysed by flavin prenyltransferase: PCO85_05055, PCO85_15120.
2-Phosphoglycolate <=> Glycolate. 2-Phosphoglycolate + H2O <=> Glycolate + Orthophosphate (R01334, EC 3.1.3.18). Catalysed by phosphoglycolate phosphatase: PCO85_01885, PCO85_14105.
Glycine <=> L-Serine. 5,10-Methylenetetrahydrofolate + Glycine + H2O <=> Tetrahydrofolate + L-Serine (R00945, EC 2.1.2.1). Catalysed by glycine hydroxymethyltransferase: glyA (PCO85_16585).
Hydroxypyruvate <=> D-Glycerate. D-Glycerate + NAD+ <=> Hydroxypyruvate + NADH + H+ (R01388, EC 1.1.1.81). Catalysed by glyoxylate/hydroxypyruvate/2-ketogluconate reductase: ghrB (PCO85_00770); glyoxylate/hydroxypyruvate reductase: PCO85_13590.
Hydroxypyruvate <=> D-Glycerate. D-Glycerate + NADP+ <=> Hydroxypyruvate + NADPH + H+ (R01392, EC 1.1.1.79, 1.1.1.81). Catalysed by glyoxylate/hydroxypyruvate/2-ketogluconate reductase: ghrB; glyoxylate/hydroxypyruvate reductase: PCO85_13590.
Glycine <=> Ammonia. Glycine + Tetrahydrofolate + NAD+ <=> 5,10-Methylenetetrahydrofolate + Ammonia + CO2 + NADH + H+ (R01221, EC 1.4.1.27). Catalysed by glycine cleavage system P protein (glycine dehydrogenase): gcvP (PCO85_03660); dihydrolipoyl dehydrogenase: lpdA (PCO85_19250); glycine cleavage system T protein (aminomethyltransferase): gcvT (PCO85_03650); glycine cleavage system H protein: gcvH (PCO85_03655).
L-Proline <=> L-Prolyl-[pcp]. L-Proline + Peptidyl-carrier protein + ATP <=> L-Prolyl-[pcp] + AMP + Diphosphate (R06746, EC 6.2.1.53). Catalysed by L-proline---[L-prolyl-carrier protein] ligase: PCO85_04890.
L-Prolyl-[pcp] <=> Pyrrole-2-carbonyl-[pcp]. L-Prolyl-[pcp] + 2 Electron-transferring flavoprotein <=> Pyrrole-2-carbonyl-[pcp] + 2 Reduced electron-transferring flavoprotein (R06747, EC 1.3.8.14). Catalysed by L-prolyl-PCP dehydrogenase: PCO85_04850.
Pyrrole-2-carbonyl-[pcp] <=> Pyrrolyl-2-carboxyl-S-[acyl-carrier protein]. Pyrrole-2-carbonyl-[pcp] + Acyl-carrier protein <=> Pyrrolyl-2-carboxyl-S-[acyl-carrier protein] + Peptidyl-carrier protein (R11665, EC 2.3.1.-). Catalysed by beta-ketoacyl ACP synthase: PCO85_04895.
trans-2-Octenal <=> (S)-3-Acetyloctanal. Pyruvate + trans-2-Octenal <=> (S)-3-Acetyloctanal + CO2 (R11141, EC 2.2.1.12). Catalysed by 3-acetyloctanal synthase: PCO85_04865.
(S)-3-Acetyloctanal <=> 2-Methyl-3-n-amyl-dihydropyrrole. (S)-3-Acetyloctanal + Amino acid <=> 2-Methyl-3-n-amyl-dihydropyrrole + 2-Oxo acid (R11672, EC 2.6.1.-). Catalysed by 3-acetyloctanal aminotransferase: PCO85_04870.
3,4-Dihydroxy-L-phenylalanine <=> 4,5-seco-Dopa. 3,4-Dihydroxy-L-phenylalanine + Oxygen <=> 4,5-seco-Dopa (R08836, EC 1.13.11.-). Catalysed by 4,5-DOPA dioxygenase extradiol: ygiD (PCO85_02110).
D-Fructose 6-phosphate <=> D-Mannose 6-phosphate. D-Mannose 6-phosphate <=> D-Fructose 6-phosphate (R00772, EC 5.3.1.8). Catalysed by mannose-6-phosphate isomerase: manA (PCO85_10975); mannose-1-phosphate guanylyltransferase / mannose-6-phosphate isomerase: PCO85_03830.
D-Mannose 6-phosphate <=> D-Mannose 1-phosphate (R01818, EC 5.4.2.8). Catalysed by phosphomannomutase: PCO85_03835, cpsG (PCO85_15530).
D-Mannose 1-phosphate <=> GDP-mannose. GTP + D-Mannose 1-phosphate <=> Diphosphate + GDP-mannose (R00885, EC 2.7.7.13). Catalysed by mannose-1-phosphate guanylyltransferase: PCO85_15535; mannose-1-phosphate guanylyltransferase / mannose-6-phosphate isomerase: PCO85_03830.
Glycine <=> 5-Aminolevulinate. Succinyl-CoA + Glycine <=> 5-Aminolevulinate + CoA + CO2 (R00830, EC 2.3.1.37). Catalysed by 5-aminolevulinate synthase: hemA (PCO85_05335).
Anthraniloyl-CoA <=> 2-Methylquinolin-4-ol. Anthraniloyl-CoA + 2 Malonyl-CoA <=> 2-Methylquinolin-4-ol + 3 CO2 + 3 CoA (R12049, EC 2.3.1.-). Catalysed by acyl carrier protein: PCO85_08025.
Indoleglycerol phosphate <=> Indole. Indoleglycerol phosphate <=> Indole + D-Glyceraldehyde 3-phosphate (R02340, EC 4.2.1.20). Catalysed by tryptophan synthase alpha chain: trpA.
L-Methionine <=> S-Adenosyl-L-methionine. Orthophosphate + Diphosphate + S-Adenosyl-L-methionine <=> ATP + L-Methionine + H2O (R00177, EC 2.5.1.6). Catalysed by S-adenosylmethionine synthetase: metK (PCO85_19885).
L-4-Hydroxyphenylglycine + L-Arginine + L-Serine <=> Nocardicin G. 5 ATP + 3 L-4-Hydroxyphenylglycine + L-Arginine + L-Serine + H2O <=> 5 AMP + 5 Diphosphate + Nocardicin G + L-4-Hydroxyphenylglycyl-L-arginine (R10880). Catalysed by MbtH protein: PCO85_14700.
Phosphoenolpyruvate <=> 3-Phosphonopyruvate (R00661, EC 5.4.2.9). Catalysed by phosphoenolpyruvate phosphomutase: PCO85_08040.
3-Phosphonopyruvate <=> Phosphonoacetaldehyde. 3-Phosphonopyruvate <=> Phosphonoacetaldehyde + CO2 (R04053, EC 4.1.1.82). Catalysed by phosphonopyruvate decarboxylase: aepY (PCO85_08035).
2-Hydroxy-7-methoxy-5-methyl-1-naphthoate <=> 2-Hydroxy-7-methoxy-5-methyl-1-naphthoyl-CoA. ATP + 2-Hydroxy-7-methoxy-5-methyl-1-naphthoate + CoA <=> AMP + Diphosphate + 2-Hydroxy-7-methoxy-5-methyl-1-naphthoyl-CoA (R10771, EC 6.2.1.43). Catalysed by 2-hydroxy-7-methoxy-5-methyl-1-naphthoate---CoA ligase: PCO85_04745.
Prephenate <=> L-Arogenate. Oxaloacetate + L-Arogenate <=> L-Aspartate + Prephenate (R01731, EC 2.6.1.57). Catalysed by aromatic-amino-acid transaminase: PCO85_18840.
L-Arogenate <=> L-Phenylalanine. L-Arogenate <=> L-Phenylalanine + H2O + CO2 (R00691, EC 4.2.1.51, 4.2.1.91). Catalysed by cyclohexadienyl dehydratase: PCO85_18825; chorismate mutase / prephenate dehydratase: pheA.
L-Glutamate + L-Cysteine => gamma-L-Glutamyl-L-cysteine. ATP + L-Glutamate + L-Cysteine <=> ADP + Orthophosphate + gamma-L-Glutamyl-L-cysteine (R00894, EC 6.3.2.2). Catalysed by glutamate---cysteine ligase: PCO85_01095, gshA (PCO85_17470).
trans,trans-Farnesyl diphosphate <=> di-trans,poly-cis-Undecaprenyl diphosphate. trans,trans-Farnesyl diphosphate + 8 Isopentenyl diphosphate <=> di-trans,poly-cis-Undecaprenyl diphosphate + 8 Diphosphate (R06447, EC 2.5.1.31). Catalysed by undecaprenyl diphosphate synthase: ispU (PCO85_06025).
trans,trans-Farnesyl diphosphate <=> all-trans-Octaprenyl diphosphate. trans,trans-Farnesyl diphosphate + 5 Isopentenyl diphosphate <=> all-trans-Octaprenyl diphosphate + 5 Diphosphate (R09248, EC 2.5.1.90). Catalysed by octaprenyl-diphosphate synthase: ispB (PCO85_03300).
Acyl-carrier protein + Malonyl-CoA <=> Malonyl-[acyl-carrier protein]. Malonyl-CoA + Acyl-carrier protein <=> CoA + Malonyl-[acyl-carrier protein] (R01626, EC 2.3.1.39). Catalysed by [acyl-carrier-protein] S-malonyltransferase: fabD (PCO85_12705).
Acetyl-CoA <=> Malonyl-CoA. ATP + Acetyl-CoA + HCO3- <=> ADP + Orthophosphate + Malonyl-CoA (R00742, EC 6.4.1.2). Catalysed by acetyl-CoA carboxylase, biotin carboxylase subunit: accC (PCO85_01580), PCO85_08370; acetyl-CoA carboxylase carboxyl transferase subunit alpha: accA (PCO85_06080); acetyl-CoA carboxylase carboxyl transferase subunit beta: accD (PCO85_15145); acetyl-CoA carboxylase biotin carboxyl carrier protein: accB (PCO85_01585), PCO85_08365.
Acetaldehyde <=> Acetate. Acetaldehyde + NAD+ + H2O <=> Acetate + NADH + H+ (R00710, EC 1.2.1.3). Catalysed by aldehyde dehydrogenase (NAD+): PCO85_13635.
Acetate <=> Acetyl-CoA. ATP + Acetate + CoA <=> AMP + Diphosphate + Acetyl-CoA (R00235, EC 6.2.1.1). Catalysed by acetyl-CoA synthetase: acs (PCO85_03975).
Propanoyl-CoA + Acetyl-CoA <=> 2-Methylacetoacetyl-CoA. Propanoyl-CoA + Acetyl-CoA <=> CoA + 2-Methylacetoacetyl-CoA (R00927, EC 2.3.1.16). Catalysed by acetyl-CoA acyltransferase: fadA, fadI.
cis-beta-D-Glucosyl-2-hydroxycinnamate <=> cis-2-Hydroxycinnamate. cis-beta-D-Glucosyl-2-hydroxycinnamate + H2O <=> cis-2-Hydroxycinnamate + D-Glucose (R04998, EC 3.2.1.21). Catalysed by beta-glucosidase: bglX (PCO85_08285), PCO85_13250.
Malonyl-CoA <=> Dodecanoyl-[acyl-carrier protein]. Malonyl-CoA + Acetyl-CoA <=> Dodecanoyl-[acyl-carrier protein] (R11671). Catalysed by 3-oxoacyl-[acyl-carrier protein] reductase: PCO85_07890, fabG (PCO85_12700); enoyl-[acyl-carrier protein] reductase I: fabI (PCO85_12145); [acyl-carrier-protein] S-malonyltransferase: fabD.
L-Aspartate <=> Oxaloacetate. L-Aspartate + 2-Oxoglutarate <=> Oxaloacetate + L-Glutamate (R00355, EC 2.6.1.1). Catalysed by aspartate aminotransferase: PCO85_22010; aspartate aminotransferase: PCO85_12505.
Oxaloacetate <=> Phosphoenolpyruvate. ATP + Oxaloacetate <=> ADP + Phosphoenolpyruvate + CO2 (R00341, EC 4.1.1.49). Catalysed by phosphoenolpyruvate carboxykinase (ATP): pckA (PCO85_01800).
Phosphoenolpyruvate + Glycerone <=> Pyruvate + Glycerone phosphate (R01012, EC 2.7.1.121). Catalysed by phosphoenolpyruvate---glycerone phosphotransferase subunit DhaK: PCO85_00815.
Pyruvate <=> Phosphoenolpyruvate. ATP + Pyruvate + H2O <=> AMP + Phosphoenolpyruvate + Orthophosphate (R00199, EC 2.7.9.2). Catalysed by pyruvate, water dikinase: ppsA (PCO85_12415).
Pyruvate <=> Phosphoenolpyruvate. ATP + Pyruvate <=> ADP + Phosphoenolpyruvate (R00200, EC 2.7.1.40). Catalysed by pyruvate kinase: pyk (PCO85_09790), pykF (PCO85_12345).
Pyruvate <=> Acetyl-CoA. Pyruvate + CoA + NAD+ <=> Acetyl-CoA + CO2 + NADH + H+ (R00209, EC 1.2.1.104). Catalysed by pyruvate dehydrogenase E1 component: aceE (PCO85_19260); dihydrolipoyl dehydrogenase: lpdA; pyruvate dehydrogenase E2 component (dihydrolipoyllysine-residue acetyltransferase): PCO85_02735, aceF (PCO85_19255).
Pyruvate <=> Acetyl-CoA. 2 Reduced ferredoxin + Acetyl-CoA + CO2 + 2 H+ <=> 2 Oxidized ferredoxin + Pyruvate + CoA (R01196, EC 1.2.7.1). Catalysed by pyruvate-ferredoxin/flavodoxin oxidoreductase: nifJ (PCO85_04035), nifJ (PCO85_09545), nifJ (PCO85_20220).
4-Coumarate <=> 4-Hydroxystyrene. 4-Coumarate <=> 4-Hydroxystyrene + CO2 (R02952, EC 4.1.1.102). Catalysed by flavin prenyltransferase: PCO85_05055, PCO85_15120.
Sinapyl alcohol <=> Syringyl lignin (R03919, EC 1.11.1.21). Catalysed by catalase-peroxidase: katG (PCO85_04980).
L-Tyrosine <=> 3-(4-Hydroxyphenyl)pyruvate. L-Tyrosine + 2-Oxoglutarate <=> 3-(4-Hydroxyphenyl)pyruvate + L-Glutamate (R00734, EC 2.6.1.1, 2.6.1.57, 2.6.1.9). Catalysed by aspartate aminotransferase: PCO85_22010; aspartate aminotransferase: PCO85_12505; histidinol-phosphate aminotransferase: hisC; aromatic-amino-acid transaminase: PCO85_18840.
Coniferyl alcohol <=> Guaiacyl lignin (R02596, EC 1.11.1.21). Catalysed by catalase-peroxidase: katG.
4-Coumaryl alcohol <=> p-Hydroxyphenyl lignin (R04007, EC 1.11.1.21). Catalysed by catalase-peroxidase: katG.
Dimethylallyl diphosphate <=> tRNA containing 6-isopentenyladenosine. Dimethylallyl diphosphate + tRNA adenine <=> Diphosphate + tRNA containing 6-isopentenyladenosine (R01122, EC 2.5.1.75). Catalysed by tRNA dimethylallyltransferase: miaA (PCO85_19990).
Dimethylallyl diphosphate <=> 1-Hydroxy-2-methyl-2-butenyl 4-diphosphate. Dimethylallyl diphosphate + 2 Oxidized ferredoxin + H2O <=> 1-Hydroxy-2-methyl-2-butenyl 4-diphosphate + 2 Reduced ferredoxin + 2 H+ (R08210, EC 1.17.7.4). Catalysed by 4-hydroxy-3-methylbut-2-en-1-yl diphosphate reductase: ispH.
Menaquinone <=> Menaquinol. Menaquinone + H+ + NADH <=> Menaquinol + NAD+ (R02964, EC 1.6.5.2). Catalysed by NAD(P)H dehydrogenase (quinone): PCO85_16040; NAD(P)H dehydrogenase (quinone): PCO85_13300; NAD(P)H dehydrogenase (quinone): PCO85_11145.
Isochorismate <=> (2S,3S)-2,3-Dihydro-2,3-dihydroxybenzoate. Isochorismate + H2O <=> (2S,3S)-2,3-Dihydro-2,3-dihydroxybenzoate + Pyruvate (R03037, EC 3.3.2.1). Catalysed by bifunctional isochorismate lyase / aryl carrier protein: PCO85_14725.
(2S,3S)-2,3-Dihydro-2,3-dihydroxybenzoate <=> 2,3-Dihydroxybenzoate. (2S,3S)-2,3-Dihydro-2,3-dihydroxybenzoate + NAD+ <=> 2,3-Dihydroxybenzoate + NADH + H+ (R01505, EC 1.3.1.28). Catalysed by 2,3-dihydro-2,3-dihydroxybenzoate dehydrogenase: dhbA (PCO85_14730).
2,3-Dihydroxybenzoate <=> Enterochelin. 6 ATP + 3 2,3-Dihydroxybenzoate + 3 L-Serine <=> Enterochelin + 6 AMP + 6 Diphosphate (R07644, EC 6.3.2.14). Catalysed by bifunctional isochorismate lyase / aryl carrier protein: PCO85_14725; enterobactin synthetase component D / holo-[acyl-carrier protein] synthase: PCO85_02620, PCO85_14925; 2,3-dihydroxybenzoate---[aryl-carrier protein] ligase: PCO85_14720.
Phylloquinol <=> Phylloquinone. Phylloquinone + NADH + H+ <=> Phylloquinol + NAD+ (R03816, EC 1.6.5.2). Catalysed by NAD(P)H dehydrogenase (quinone): PCO85_16040; NAD(P)H dehydrogenase (quinone): PCO85_13300; NAD(P)H dehydrogenase (quinone): PCO85_11145.
(S)-2-Acetolactate <=> (R)-Acetoin. (S)-2-Acetolactate <=> (R)-Acetoin + CO2 (R02948, EC 4.1.1.5). Catalysed by acetolactate decarboxylase: budA (PCO85_03635).
Diacetyl <=> (S)-Acetoin. Diacetyl + NADH + H+ <=> (S)-Acetoin + NAD+ (R09078, EC 1.1.1.304). Catalysed by meso-butanediol dehydrogenase / (S,S)-butanediol dehydrogenase / diacetyl reductase: PCO85_07745, PCO85_11505, PCO85_17565.
L-Valine <=> 3-Methyl-2-oxobutanoic acid. L-Valine + Pyruvate <=> 3-Methyl-2-oxobutanoic acid + L-Alanine (R01215, EC 2.6.1.66). Catalysed by valine--pyruvate aminotransferase: PCO85_00760; alanine-synthesizing transaminase: PCO85_15020.
L-Valine <=> 3-Methyl-2-oxobutanoic acid. L-Valine + H2O + NAD+ <=> 3-Methyl-2-oxobutanoic acid + Ammonia + NADH + H+ (R01434, EC 1.4.1.9). Catalysed by leucine dehydrogenase: PCO85_04775.
L-Isoleucine <=> (S)-3-Methyl-2-oxopentanoic acid. L-Isoleucine + NAD+ + H2O <=> (S)-3-Methyl-2-oxopentanoic acid + Ammonia + NADH + H+ (R02196, EC 1.4.1.9). Catalysed by leucine dehydrogenase: PCO85_04775.
2-Oxoglutarate <=> Succinyl-CoA. 2-Oxoglutarate + CoA + NAD+ <=> Succinyl-CoA + CO2 + NADH + H+ (R08549, EC 1.2.1.105). Catalysed by 2-oxoglutarate dehydrogenase E1 component: sucA (PCO85_07345); dihydrolipoyl dehydrogenase: lpdA; 2-oxoglutarate dehydrogenase E2 component (dihydrolipoamide succinyltransferase): odhB (PCO85_07350).
L-Glutamate <=> 2-Oxoglutarate. 2 L-Glutamate + NADP+ <=> L-Glutamine + 2-Oxoglutarate + NADPH + H+ (R00114, EC 1.4.1.13). Catalysed by glutamate synthase (NADPH) large chain: gltB (PCO85_02050); glutamate synthase (NADPH) small chain: PCO85_02045.
L-Glutamate <=> L-Glutamyl 5-phosphate. ATP + L-Glutamate <=> ADP + L-Glutamyl 5-phosphate (R00239, EC 2.7.2.11). Catalysed by glutamate 5-kinase: proB (PCO85_17820).
L-Glutamate <=> N-Acetyl-L-glutamate. Acetyl-CoA + L-Glutamate <=> CoA + N-Acetyl-L-glutamate (R00259, EC 2.3.1.1). Catalysed by amino-acid N-acetyltransferase: argA (PCO85_05880).
N-Acetyl-L-glutamate <=> N-Acetyl-L-glutamate 5-phosphate. ATP + N-Acetyl-L-glutamate <=> ADP + N-Acetyl-L-glutamate 5-phosphate (R02649, EC 2.7.2.8). Catalysed by acetylglutamate kinase: argB (PCO85_00325).
Uroporphyrinogen I <=> Coproporphyrinogen I. Uroporphyrinogen I <=> Coproporphyrinogen I + 4 CO2 (R04972, EC 4.1.1.37). Catalysed by uroporphyrinogen decarboxylase: hemE.
Heme <=> Heme O. Heme + H2O + trans,trans-Farnesyl diphosphate <=> Heme O + Diphosphate (R07411, EC 2.5.1.141). Catalysed by heme o synthase: cyoE (PCO85_06455).
3-Phospho-D-glycerate <=> 3-Phospho-D-glyceroyl phosphate. ATP + 3-Phospho-D-glycerate <=> ADP + 3-Phospho-D-glyceroyl phosphate (R01512, EC 2.7.2.3). Catalysed by phosphoglycerate kinase: pgk (PCO85_19860).
3-Phospho-D-glycerate <=> 3-Phosphonooxypyruvate. 3-Phospho-D-glycerate + NAD+ <=> 3-Phosphonooxypyruvate + NADH + H+ (R01513, EC 1.1.1.95). Catalysed by D-3-phosphoglycerate dehydrogenase / 2-oxoglutarate reductase: PCO85_05905, PCO85_19225, serA (PCO85_19795).
L-Serine <=> Pyruvate. L-Serine <=> Pyruvate + Ammonia (R00220, EC 4.3.1.17, 4.3.1.19). Catalysed by L-serine dehydratase: PCO85_10435, PCO85_15830; threonine dehydratase: ilvA (PCO85_21720).
L-Serine <=> O-Phospho-L-serine. O-Phospho-L-serine + H2O <=> L-Serine + Orthophosphate (R00582, EC 3.1.3.3). Catalysed by phosphoserine phosphatase: serB (PCO85_02590).
O-Phospho-L-serine <=> 3-Phosphonooxypyruvate. O-Phospho-L-serine + 2-Oxoglutarate <=> 3-Phosphonooxypyruvate + L-Glutamate (R04173, EC 2.6.1.52). Catalysed by phosphoserine aminotransferase: PCO85_00655, serC (PCO85_09195).
L-Cystathionine <=> L-Homocysteine. L-Cystathionine + H2O <=> L-Homocysteine + Ammonia + Pyruvate (R01286, EC 4.4.1.13). Catalysed by cysteine-S-conjugate beta-lyase: metC (PCO85_20560).
L-Homocysteine <=> L-Methionine. 5-Methyltetrahydrofolate + L-Homocysteine <=> Tetrahydrofolate + L-Methionine (R00946, EC 2.1.1.13). Catalysed by 5-methyltetrahydrofolate--homocysteine methyltransferase: metH (PCO85_20590).
2-(2'-Methylthio)ethylmalic acid <=> 3-(2'-Methylthio)ethylmalic acid (R08620, EC 4.2.1.170). Catalysed by 3-isopropylmalate/(R)-2-methylmalate dehydratase large subunit: leuC.
2-Oxo-5-methylthiopentanoic acid <=> Homomethionine. 2-Oxo-5-methylthiopentanoic acid + L-Amino acid <=> Homomethionine + 2-Oxo acid (R08622, EC 2.6.1.-). Catalysed by branched-chain amino acid aminotransferase: PCO85_19085, PCO85_21730.
L-Homocysteine <=> L-Methionine. 5-Methyltetrahydropteroyltri-L-glutamate + L-Homocysteine <=> Tetrahydropteroyltri-L-glutamate + L-Methionine (R04405, EC 2.1.1.14). Catalysed by 5-methyltetrahydropteroyltriglutamate--homocysteine methyltransferase: metE (PCO85_00365), PCO85_06235.
D-Glycerate <=> 2-Phospho-D-glycerate. D-Glycerate + ATP <=> 2-Phospho-D-glycerate + ADP (R08572, EC 2.7.1.165). Catalysed by glycerate 2-kinase: PCO85_18250.
2-Phospho-D-glycerate <=> Phosphoenolpyruvate. 2-Phospho-D-glycerate <=> Phosphoenolpyruvate + H2O (R00658, EC 4.2.1.11). Catalysed by enolase 1/2/3: eno (PCO85_14570), eno (PCO85_18220).
2-Phospho-D-glycerate <=> 3-Phospho-D-glycerate (R01518, EC 5.4.2.11). Catalysed by 2,3-bisphosphoglycerate-dependent phosphoglycerate mutase: gpmA (PCO85_07465); 2,3-bisphosphoglycerate-dependent phosphoglycerate mutase: gpmB (PCO85_19765).
Ammonia <=> Carbamoyl phosphate. ATP + Ammonia + HCO3- <=> ADP + Carbamoyl phosphate + H2O (R00150, EC 2.7.2.2). Catalysed by carbamate kinase: arcC (PCO85_13520).
Ammonia <=> L-Glutamine. L-Glutamine + H2O <=> L-Glutamate + Ammonia (R00256, EC 6.3.5.5). Catalysed by carbamoyl-phosphate synthase large subunit: carB; carbamoyl-phosphate synthase small subunit: carA.
L-Proline <=> (S)-1-Pyrroline-5-carboxylate. L-Proline + NAD+ <=> (S)-1-Pyrroline-5-carboxylate + NADH + H+ (R01248, EC 1.5.1.2). Catalysed by pyrroline-5-carboxylate reductase: PCO85_02685, proC (PCO85_18530).
L-Proline <=> (S)-1-Pyrroline-5-carboxylate. L-Proline + NADP+ <=> (S)-1-Pyrroline-5-carboxylate + NADPH + H+ (R01251, EC 1.5.1.2). Catalysed by pyrroline-5-carboxylate reductase: PCO85_02685, proC.
L-Proline <=> (S)-1-Pyrroline-5-carboxylate. L-Proline + Quinone <=> (S)-1-Pyrroline-5-carboxylate + Hydroquinone (R01253, EC 1.5.5.2). Catalysed by RHH-type transcriptional regulator, proline utilization regulon repressor / proline dehydrogenase / delta 1-pyrroline-5-carboxylate dehydrogenase: putA (PCO85_21695).
L-Proline <=> (S)-1-Pyrroline-5-carboxylate. L-Proline + FAD <=> (S)-1-Pyrroline-5-carboxylate + FADH2 (R10507, EC 1.5.-.-). Catalysed by carbapenem biosynthesis protein CpmE: PCO85_15470.
ATP + Glycerol <=> ADP + sn-Glycerol 3-phosphate (R00847, EC 2.7.1.30). Catalysed by glycerol kinase: glpK (PCO85_21935).
Links Glycerol and Glycerone. Glycerol + NAD+ <=> Glycerone + NADH + H+ (R01034, EC 1.1.1.6). Catalysed by glycerol dehydrogenase: PCO85_16870.
Links D-Glyceraldehyde and D-Glycerate. D-Glyceraldehyde + NAD+ + H2O <=> D-Glycerate + NADH + H+ (R01752, EC 1.2.1.3). Catalysed by aldehyde dehydrogenase (NAD+): PCO85_13635.
Phosphatidate <=> CDP-diacylglycerol. CDP-diacylglycerol + H2O <=> CMP + Phosphatidate (R01797, EC 3.6.1.26). Catalysed by CDP-diacylglycerol pyrophosphatase: PCO85_07585.
CDP-diacylglycerol <=> Phosphatidylserine. CDP-diacylglycerol + L-Serine <=> CMP + Phosphatidylserine (R01800, EC 2.7.8.8). Catalysed by CDP-diacylglycerol---serine O-phosphatidyltransferase: pssA (PCO85_18050).
Phosphatidylserine <=> Phosphatidylethanolamine. Phosphatidylserine <=> Phosphatidylethanolamine + CO2 (R02055, EC 4.1.1.65). Catalysed by phosphatidylserine decarboxylase: PCO85_17590, asd (PCO85_20295).
Phosphatidate <=> CDP-diacylglycerol. CTP + Phosphatidate <=> Diphosphate + CDP-diacylglycerol (R01799, EC 2.7.7.41). Catalysed by phosphatidate cytidylyltransferase: cdsA (PCO85_06030).
Phosphatidate <=> 1-Acyl-sn-glycerol 3-phosphate. Phosphatidate + CoA <=> 1-Acyl-sn-glycerol 3-phosphate + Acyl-CoA (R02241, EC 2.3.1.51). Catalysed by 1-acyl-sn-glycerol-3-phosphate acyltransferase: PCO85_02200.
